1965551.0 (lanl/friendlyNets): Biotin metabolism
Organism: Faecalibacterium sp. An122
6 reactions and 1 gene.
The model file names no subsystems; reactions are grouped by the subsystem or pathway that their identifiers have in BiGG, VMH, KEGG or MetaCyc, so a group may be only a fragment of its pathway.

reaction | equation | compartment | EC | gene rule | PMID
Biotin:CoA ligase (AMP-forming) | BIOT + ATP → PPi + Biotinyl-5-AMP | cytosol | 6.2.1.11, 6.3.4.10, 6.3.4.11 | WP_087246062.1 | -
Biotinyl-5'-AMP:apo-[carboxylase] ligase (AMP-forming) | Biotinyl-5-AMP + Apo-[carboxylase] ⇌ AMP + H+ + Holo-[carboxylase] | cytosol | 6.3.4.10, 6.3.4.11, 6.3.4.15 | WP_087246062.1 | -
pimelyl-[acyl-carrier protein] methyl ester hydrolase | O-[S-(6-methoxycarbonylhexanoyl)pantetheine-4'-phosphoryl]-L-serine(1-) residue + H2O → Methanol + 7-Hydroxy-7-oxoheptanoyl-[acyl-carrier protein] | cytosol | 3.1.1.85 | - | -
RXN-11484 | L-Alanine + H+ + 7-Hydroxy-7-oxoheptanoyl-[acyl-carrier protein] → CO2 + 8-Amino-7-oxononanoate + ACP | cytosol | 2.3.1.47 | - | -
S-Adenosyl-L-methionine:8-amino-7-oxononanoate aminotransferase | 8-Amino-7-oxononanoate + S-Adenosyl-L-methionine → 7-8-Diaminononanoate + S-Adenosyl-4-methylthio-2-oxobutanoate | cytosol | 2.6.1.62 | - | -
7,8-Diaminononanoate:carbon-dioxide cyclo-ligase | ATP + CO2 + 7-8-Diaminononanoate → ADP + Phosphate + 3 H+ + Dethiobiotin | cytosol | 6.3.3.3 | - | -